Pathway: D-Amino acid metabolism - Clostridium pasteurianum BC1
KEGG pathway cpas00470
Organism: Clostridium pasteurianum BC1 (Prokaryotes > Bacteria > Clostridia > Clostridium)
Derived from the reference map by orthology, which does not show that the pathway is active here.
Class: Metabolism > Metabolism of other amino acids

## Reactions
D-Ornithine <=> 5-Amino-2-oxopentanoic acid. D-Ornithine + 2-Oxo acid <=> 5-Amino-2-oxopentanoic acid + D-Amino acid (R02459, EC 2.6.1.21). Catalysed by D-alanine transaminase: Clopa_4869.
D-Arginine <=> 5-Guanidino-2-oxopentanoate. D-Arginine + 2-Oxo acid <=> 5-Guanidino-2-oxopentanoate + D-Amino acid (R02924, EC 2.6.1.21). Catalysed by D-alanine transaminase: Clopa_4869.
L-Arginine <=> D-Arginine (R00567, EC 5.1.1.10). Catalysed by amino-acid racemase: Clopa_1710, Clopa_3136.
L-Alanine <=> D-Alanine (R00401, EC 5.1.1.1). Catalysed by alanine racemase: Clopa_3607.
D-Alanine <=> Pyruvate. D-Alanine + 2-Oxoglutarate <=> Pyruvate + D-Glutamate (R01148, EC 2.6.1.21). Catalysed by D-alanine transaminase: Clopa_4869.
D-Alanine => D-Alanyl-D-alanine. ATP + 2 D-Alanine <=> ADP + Orthophosphate + D-Alanyl-D-alanine (R01150, EC 6.3.2.4). Catalysed by D-alanine-D-alanine ligase: Clopa_0371.
D-Alanine <=> Pyruvate. D-Amino acid + Pyruvate <=> 2-Oxo acid + D-Alanine (R01344, EC 2.6.1.21). Catalysed by D-alanine transaminase: Clopa_4869.
L-Aspartate <=> D-Aspartate (R00491, EC 5.1.1.13). Catalysed by aspartate racemase: Clopa_0325, Clopa_0562, Clopa_2530, Clopa_3858, Clopa_3887.
L-Glutamine <=> D-Glutamine (R00579, EC 5.1.1.10). Catalysed by amino-acid racemase: Clopa_1710, Clopa_3136.
D-Glutamate => UDP-N-acetylmuramoyl-L-alanyl-D-glutamate. ATP + UDP-N-acetylmuramoyl-L-alanine + D-Glutamate <=> ADP + Orthophosphate + UDP-N-acetylmuramoyl-L-alanyl-D-glutamate (R02783, EC 6.3.2.9). Catalysed by UDP-N-acetylmuramoylalanine--D-glutamate ligase: Clopa_4556.
L-Glutamate <=> D-Glutamate (R00260, EC 5.1.1.3). Catalysed by glutamate racemase: Clopa_4622.
L-Serine <=> D-Serine (R00589, EC 5.1.1.10). Catalysed by amino-acid racemase: Clopa_1710, Clopa_3136.
L-Ornithine <=> D-Ornithine (R00672, EC 5.1.1.10). Catalysed by amino-acid racemase: Clopa_1710, Clopa_3136.
D-Phenylalanine <=> Phenylpyruvate. D-Phenylalanine + 2-Oxoglutarate <=> Phenylpyruvate + D-Glutamate (R01582, EC 2.6.1.21). Catalysed by D-alanine transaminase: Clopa_4869.
L-Cysteine <=> D-Cysteine (R00903, EC 5.1.1.10). Catalysed by amino-acid racemase: Clopa_1710, Clopa_3136.
LL-2,6-Diaminoheptanedioate <=> meso-2,6-Diaminoheptanedioate (R02735, EC 5.1.1.7). Catalysed by diaminopimelate epimerase: Clopa_0410.
meso-2,6-Diaminoheptanedioate => L-Lysine. meso-2,6-Diaminoheptanedioate <=> L-Lysine + CO2 (R00451, EC 4.1.1.20). Catalysed by diaminopimelate decarboxylase: Clopa_1181, Clopa_1756.
L-Lysine <=> D-Lysine (R00460, EC 5.1.1.10). Catalysed by amino-acid racemase: Clopa_1710, Clopa_3136.
D-Lysine => 6-Amino-2-oxohexanoate. D-Lysine + 2-Oxo acid <=> 6-Amino-2-oxohexanoate + D-Amino acid (R02851, EC 2.6.1.21). Catalysed by D-alanine transaminase: Clopa_4869.
